Cardiolipin Biosynthesis CL(i-13:0/i-24:0/i-16:0/i-17:0) (SMP0060692, PW061642)

Organism: Homo sapiens
Category: Disease

Description
Cardiolipin (CL) is an important component of the inner mitochondrial membrane where it constitutes about 20% of the total lipid composition. It is essential for the optimal function of numerous enzymes that are involved in mitochondrial energy metabolism. (Wikipedia) Cardiolipin biosynthesis occurs mainly in the mitochondria, but there also exists an alternative synthesis route for CDP-diacylglycerol that takes place in the endoplasmic reticulum. This second route may supplement this pathway. All membrane-localized enzymes are coloured dark green in the image. First, dihydroxyacetone phosphate (or glycerone phosphate) from glycolysis is used by the cytosolic enzyme glycerol-3-phosphate dehydrogenase [NAD(+)] to synthesize sn-glycerol 3-phosphate. Second, the mitochondrial outer membrane enzyme glycerol-3-phosphate acyltransferase esterifies an acyl-group to the sn-1 position of sn-glycerol 3-phosphate to form 1-acyl-sn-glycerol 3-phosphate (lysophosphatidic acid or LPA). Third, the enzyme 1-acyl-sn-glycerol-3-phosphate acyltransferase converts LPA into phosphatidic acid (PA or 1,2-diacyl-sn-glycerol 3-phosphate) by esterifying an acyl-group to the sn-2 position of the glycerol backbone. PA is then transferred to the inner mitochondrial membrane to continue cardiolipin synthesis. Fourth, magnesium-dependent phosphatidate cytidylyltransferase catalyzes the conversion of PA into CDP-diacylglycerol. Fifth, CDP-diacylglycerol--glycerol-3-phosphate 3-phosphatidyltransferase synthesizes phosphatidylglycerophosphate (PGP). Sixth, phosphatidylglycerophosphatase and protein-tyrosine phosphatase dephosphorylates PGP to form phosphatidylglycerol (PG). Last, cardiolipin synthase catalyzes the synthesis of cardiolipin by transferring a phosphatidyl group from a second CDP-diacylglycerol to PG. It requires a divalent metal cation cofactor. Newly synthesized cardiolipins undergo remodeling, a process carried out by the enzyme tafazzin. A mutated tafazzin gene disrupts this post-synthetic remodeling and causes Barth syndrome (BTHS), an X-linked human disease (PMID: 16973164). BTHS patients seem to lack acyl specificity and consequently, many potential cardiolipin species can exist (PMID: 16226238).

Proteins
Phosphatidate cytidylyltransferase 2 (CDS2, O95674); Cardiolipin synthase (CRLS1, Q9UJA2); CDP-diacylglycerol--glycerol-3-phosphate 3-phosphatidyltransferase, mitochondrial (PGS1, Q32NB8); Glycerol-3-phosphate acyltransferase 1, mitochondrial (GPAM, Q9HCL2); Glycerol-3-phosphate dehydrogenase [NAD(+)], cytoplasmic (GPD1, P21695); Phosphatidylglycerophosphatase and protein-tyrosine phosphatase 1 (PTPMT1, Q8WUK0); 1-acyl-sn-glycerol-3-phosphate acyltransferase epsilon (AGPAT5, Q9NUQ2)

Metabolites
CDP-DG(i-13:0/i-24:0); CDP-DG(i-16:0/i-17:0); CL(i-13:0/i-24:0/i-16:0/i-17:0); Coenzyme A; Cytidine monophosphate; Cytidine triphosphate; Dihydroxyacetone phosphate; Glycerol 3-phosphate; Hydrogen Ion; Isotetracosanoyl-CoA; Isotridecanoyl-CoA; LPA(i-13:0/0:0); NAD; NADH; PA(i-13:0/i-24:0); PG(i-13:0/i-24:0); PGP(i-13:0/i-24:0); Phosphate; Pyrophosphate; Water

Steps
1. NADH + Dihydroxyacetone phosphate + Hydrogen Ion => NAD + Glycerol 3-phosphate; enzyme: Glycerol-3-phosphate dehydrogenase [NAD(+)], cytoplasmic (GPD1)
2. Isotridecanoyl-CoA + Glycerol 3-phosphate => Coenzyme A + LPA(i-13:0/0:0); enzyme: Glycerol-3-phosphate acyltransferase 1, mitochondrial (GPAM)
3. Isotetracosanoyl-CoA + LPA(i-13:0/0:0) => Coenzyme A + PA(i-13:0/i-24:0); enzyme: 1-acyl-sn-glycerol-3-phosphate acyltransferase epsilon (AGPAT5)
4. Cytidine triphosphate + PA(i-13:0/i-24:0) => CDP-DG(i-13:0/i-24:0) + Pyrophosphate; enzyme: Phosphatidate cytidylyltransferase 2 (CDS2); EC 2.7.7.41
5. CDP-DG(i-13:0/i-24:0) + Glycerol 3-phosphate => Cytidine monophosphate + PGP(i-13:0/i-24:0); enzyme: CDP-diacylglycerol--glycerol-3-phosphate 3-phosphatidyltransferase, mitochondrial (PGS1); EC 2.7.8.5
6. Water + PGP(i-13:0/i-24:0) => PG(i-13:0/i-24:0) + Phosphate; enzyme: Phosphatidylglycerophosphatase and protein-tyrosine phosphatase 1 (PTPMT1)
7. PG(i-13:0/i-24:0) + CDP-DG(i-16:0/i-17:0) => Cytidine monophosphate + CL(i-13:0/i-24:0/i-16:0/i-17:0); enzyme: Cardiolipin synthase (CRLS1)

Linked pathways
Glycolysis via Dihydroxyacetone phosphate

References
PMID 16678169, PMID 21173190, PMID 22409430, PMID 18238778, PMID 16460752, PMID 24549054, PMID 7772607, PMID 14702039, PMID 17974005